unknown_taxon_SEED_model (freiburgermsu/CommScores): Starch and sucrose metabolism
Organism: an organism or community that the file does not name
11 reactions and 21 genes.
The model file names no subsystems; reactions are grouped by the subsystem or pathway that their identifiers have in BiGG, VMH, KEGG or MetaCyc, so a group may be only a fragment of its pathway.

- ATP + Glucose-1-phosphate => PPi + ADPglucose in the cytosol. ATP alpha D glucose 1 phosphate adenylyltransferase (EC 2.7.7.27), encoded by RP2_S7_assembly.RAST.CDS.2942 or RP2_S7_assembly.RAST.CDS.2942_mRNA.
- H2O + Trehalose 6-phosphate => Phosphate + TRHL in the cytosol. Trehalose-6-phosphate phosphohydrolase (EC 3.1.3.12), encoded by RP2_S7_assembly.RAST.CDS.1752 or RP2_S7_assembly.RAST.CDS.1752_mRNA.
- H2O + TRHL <=> 2 D-Glucose in the cytosol. alpha,alpha-Trehalose glucohydrolase (EC 3.2.1.28), encoded by (RP2_S7_assembly.RAST.CDS.1872 or RP2_S7_assembly.RAST.CDS.2838) or RP2_S7_assembly.RAST.CDS.2838 or RP2_S7_assembly.RAST.CDS.1872.
- Maltose + Maltotetraose <=> D-Glucose + Maltopentaose in the cytosol. Amylomaltase (maltotetraose) (EC 2.4.1.25, 2.4.1.8, 3.2.1.20), encoded by RP2_S7_assembly.RAST.CDS.2951 or RP2_S7_assembly.RAST.CDS.2951_mRNA.
- Maltose + Maltopentaose <=> D-Glucose + Maltohexaose in the cytosol. Amylomaltase (maltopentaose) (EC 2.4.1.25, 2.4.1.8, 3.2.1.20), encoded by RP2_S7_assembly.RAST.CDS.2951 or RP2_S7_assembly.RAST.CDS.2951_mRNA.
- H2O + Trehalose 6-phosphate <=> D-Glucose + D-glucose-6-phosphate in the cytosol. alpha,alpha-Trehalose-6-phosphate phosphoglucohydrolase (EC 3.2.1.122, 3.2.1.93), encoded by RP2_S7_assembly.RAST.CDS.4554 or RP2_S7_assembly.RAST.CDS.4554_mRNA.
- Maltose + Amylotriose <=> D-Glucose + Maltotetraose in the cytosol. Amylomaltase (maltotriose) (EC 2.4.1.25, 2.4.1.8, 3.2.1.20), encoded by RP2_S7_assembly.RAST.CDS.2951 or RP2_S7_assembly.RAST.CDS.2951_mRNA.
- H2O + Amylotriose <=> D-Glucose + Maltose in the cytosol. Maltodextrin glucosidase (maltotriose) (EC 2.4.1.8, 3.2.1.20), encoded by RP2_S7_assembly.RAST.CDS.2422 or RP2_S7_assembly.RAST.CDS.2422_mRNA.
- H2O + Maltose => 2 D-Glucose in the cytosol. maltose glucohydrolase (EC 3.2.1.20), encoded by (RP2_S7_assembly.RAST.CDS.3589 or RP2_S7_assembly.RAST.CDS.3589_mRNA) or (RP2_S7_assembly.RAST.CDS.2422 or RP2_S7_assembly.RAST.CDS.2422_mRNA).
- H2O + maltose-6-phosphate => D-Glucose + D-glucose-6-phosphate in the cytosol. Maltose-6'-phosphate 6-phosphoglucohydrolase (EC 3.2.1.122), encoded by RP2_S7_assembly.RAST.CDS.2607 or RP2_S7_assembly.RAST.CDS.2607_mRNA or RP2_S7_assembly.RAST.CDS.2693 or RP2_S7_assembly.RAST.CDS.2693_mRNA.
- H2O + CELB => 2 D-Glucose in the cytosol. cellobiose glucohydrolase (EC 3.2.1.21, 3.2.1.74), encoded by (RP2_S7_assembly.RAST.CDS.292 or RP2_S7_assembly.RAST.CDS.292_mRNA) or RP2_S7_assembly.RAST.CDS.1496.